Selenocompound metabolism in Yersinia kristensenii
Subsystem of 28152.31 (emmamglass/ProbioticsAndWomensHealth), a genome-scale metabolic model of Yersinia kristensenii. It holds 10 reactions and 31 genes.
The model file names no subsystems; reactions are grouped by the subsystem or pathway that their identifiers have in BiGG, VMH, KEGG or MetaCyc, so a group may be only a fragment of its pathway.
Identifiers like rop:ROP_09870 are KEGG genes, often of other species, which seem to stand in for this genome's matching genes.

1. ATP:selenate adenylyltransferase, EC 2.7.7.4
   Selenate + ATP ⇌ PPi + Adenylylselenate  (cytosol)
   Genes: rop:ROP_09870 or rpe:RPE_1761 or nio:NITINOP_1277 or mtea:DK419_27425 or yfr:AW19_4097 or yfr:AW19_4096 or fpla:A4U99_03100 or mio:AOA12_02145 or ksc:CD178_02331 or alus:STSP2_00020 or actz:CWT12_08250 or maqu:Maq22A_c18930

2. O-phosphorylhomoserine phosphate-lyase (adding selenocysteine), EC 2.5.1.48
   Selenocysteine + O-Phosphorylhomoserine ⇌ Selenocystathionine + Phosphate  (cytosol)
   Genes: yfr:AW19_3096

3. Selenocystathionine L-homocysteine-lyase (deaminating), EC 4.4.1.8
   H2O + Selenocystathionine ⇌ NH3 + Pyruvate + Selenohomocysteine  (cytosol)
   Genes: yfr:AW19_1214 or yfr:AW19_2650

4. Se-methyl-L-selenocysteine methaneselenol-lyase (deaminating; pyruvate-forming), EC 4.4.1.16
   Se-Methylselenocysteine + H2O ⇌ NH3 + Pyruvate + Methaneselenol  (cytosol)
   Genes: yfr:AW19_1753

5. Selenomethionine methanethiol-lyase (deaminating), EC 4.4.1.1, 4.4.1.11
   Selenomethionine + H2O ⇌ Methaneselenol + NH3 + 2-Oxobutyrate  (cytosol)
   Genes: cbi:CLJ_B0032 or yef:FORC2_3349 or yfr:AW19_1753

6. methaneselenol:NADP+ oxidoreductase, EC 1.8.1.9
   Methylselenic acid + 2 NADPH + 3 H+ ⇌ 2 H2O + 2 NADP + Methaneselenol  (cytosol)
   Genes: myv:G155_14230 or goc:CXX93_12790 or chy:CHY_0560 or yfr:AW19_1708 or hdl:HALDL1_09755 or sali:L593_11230

7. 5-methyltetrahydropteroyltri-L-glutamate:L-selenohomocysteine Se-methyltransferase, EC 2.1.1.13, 2.1.1.14
   5-Methyltetrahydropteroyltri-L-glutamate + Selenohomocysteine ⇌ Tetrahydropteroyltri-L-glutamate + Selenomethionine  (cytosol)
   Genes: ykr:CH54_2909 or yfr:AW19_2955 or daa:AKL17_2636

8. Hydrogen selenide:NADP+ oxidoreductase, EC 1.8.1.-, 1.8.1.9
   3 NADPH + 4 H+ + Selenite ⇌ 3 H2O + 3 NADP + Selenide  (cytosol)
   Genes: myv:G155_14230 or goc:CXX93_12790 or chy:CHY_0560 or yfr:AW19_1708 or hdl:HALDL1_09755 or sali:L593_11230

9. Selenide,Water Dikinase, EC 2.7.9.3
   Selenide + H2O + ATP ⇌ Phosphate + AMP + H+ + Selenophosphate  (cytosol)
   Genes: spiu:SPICUR_01395 or yfr:AW19_1092

10. Selenocysteine synthase, EC 2.9.1.1
   Selenophosphate + L-Seryl-tRNA(Sec) ⇌ L-Selenocysteinyl-tRNA(Sec) + Phosphate + 2 H+  (cytosol)
   Genes: yfr:AW19_2793 or yfr:AW19_3335